# Cardiolipin Biosynthesis CL(18:0/18:1(9Z)/18:1(11Z)/18:3(9Z,12Z,15Z)) (SMP0081310, PW082326)

Organism: Arabidopsis thaliana
Category: Metabolite Pathway / Metabolic

## Reactions
1. NADH + Dihydroxyacetone phosphate + Hydrogen Ion => NAD + Glycerol 3-phosphate; catalyst: Glycerol-3-phosphate dehydrogenase [NAD(+)], chloroplastic (DHAPRD)
2. Stearoyl-CoA + Glycerol 3-phosphate => Coenzyme A + LPA(18:0/0:0); catalyst: glycerol-3-phosphate acyltransferase 1 (GPAT1)
3. LPA(18:0/0:0) + Oleoyl-CoA => Coenzyme A + PA(18:0/18:1(9Z)); catalyst: 1-acyl-sn-glycerol-3-phosphate acyltransferase 3 (LPAT3)
4. Transport: PA(18:0/18:1(9Z)) [Mitochondrial Outer Membrane] => PA(18:0/18:1(9Z)) [Mitochondrial Inner Membrane]
5. Cytidine triphosphate + PA(18:0/18:1(9Z)) => CDP-DG(18:0/18:1(9Z)) + Pyrophosphate; catalyst: Phosphatidate cytidylyltransferase 1 (CDS1); EC 2.7.7.41
6. CDP-DG(18:0/18:1(9Z)) + Glycerol 3-phosphate => Cytidine monophosphate + PGP(18:0/18:1(9Z)); catalyst: CDP-diacylglycerol--glycerol-3-phosphate 3-phosphatidyltransferase 1, chloroplastic (PGP1); EC 2.7.8.5
7. Water + PGP(18:0/18:1(9Z)) => PG(18:0/18:1(9Z)) + Phosphate; catalyst: Putative dual specificity protein phosphatase DSP8 (AT2G35680)
8. PG(18:0/18:1(9Z)) + CDP-DG(18:1(11Z)/18:3(9Z,12Z,15Z)) => Cytidine monophosphate + CL(18:0/18:1(9Z)/18:1(11Z)/18:3(9Z,12Z,15Z)); catalyst: Cardiolipin synthase (CMP-forming), mitochondrial (CLS)

## Linked pathways
Glycolysis via Dihydroxyacetone phosphate

## Proteins
Cardiolipin synthase (CMP-forming), mitochondrial (CLS, Q93YW7); Phosphatidate cytidylyltransferase 1 (CDS1, O04928); 1-acyl-sn-glycerol-3-phosphate acyltransferase 3 (LPAT3, Q9SYC8); Putative dual specificity protein phosphatase DSP8 (AT2G35680, Q9ZQP1); glycerol-3-phosphate acyltransferase 1 (GPAT1, Q9SHJ5); CDP-diacylglycerol--glycerol-3-phosphate 3-phosphatidyltransferase 1, chloroplastic (PGP1, O80952); Glycerol-3-phosphate dehydrogenase [NAD(+)] 1, chloroplastic (DHAPRD, Q9SCX9)

## Metabolites
CDP-DG(18:0/18:1(9Z)); CDP-DG(18:1(11Z)/18:3(9Z,12Z,15Z)); CL(18:0/18:1(9Z)/18:1(11Z)/18:3(9Z,12Z,15Z)); Coenzyme A; Cytidine monophosphate; Cytidine triphosphate; Dihydroxyacetone phosphate; Glycerol 3-phosphate; Hydrogen Ion; LPA(18:0/0:0); NAD; NADH; Oleoyl-CoA; PA(18:0/18:1(9Z)); PG(18:0/18:1(9Z)); PGP(18:0/18:1(9Z)); Phosphate; Pyrophosphate; Stearoyl-CoA; Water

## Description
Cardiolipin (CL) is an important component of the inner mitochondrial membrane, and it is essential for the optimal function of numerous enzymes that are involved in mitochondrial energy metabolism (Wikipedia). Cardiolipin biosynthesis occurs mainly in the mitochondria. All membrane-localized enzymes are coloured dark green in the image. First, dihydroxyacetone phosphate (or glycerone phosphate) from glycolysis is used by the chloroplastic enzyme glycerol-3-phosphate dehydrogenase [NAD(+)] to synthesize sn-glycerol 3-phosphate. Second, the mitochondrial enzyme glycerol-3-phosphate acyltransferase esterifies an acyl-group to the sn-1 position of sn-glycerol 3-phosphate to form 1-acyl-sn-glycerol 3-phosphate (lysophosphatidic acid or LPA). Third, the enzyme 1-acyl-sn-glycerol-3-phosphate acyltransferase converts LPA into phosphatidic acid (PA or 1,2-diacyl-sn-glycerol 3-phosphate) by esterifying an acyl-group to the sn-2 position of the glycerol backbone. PA is then transferred to the inner mitochondrial membrane to continue cardiolipin synthesis. Fourth, magnesium-dependent phosphatidate cytidylyltransferase catalyzes the conversion of PA into CDP-diacylglycerol. Fifth, CDP-diacylglycerol--glycerol-3-phosphate 3-phosphatidyltransferase synthesizes phosphatidylglycerophosphate (PGP). Sixth, phosphatidylglycerophosphatase and protein-tyrosine phosphatase dephosphorylates PGP to form phosphatidylglycerol (PG). Last, cardiolipin synthase catalyzes the synthesis of cardiolipin by transferring a phosphatidyl group from a second CDP-diacylglycerol to PG. It requires a divalent metal cation cofactor.

## References
PMID 22409430, PMID 22303259, PMID 9628582, PMID 27862469, PMID 14593172, PMID 12897259, PMID 11130712, PMID 14993207, PMID 9085581, PMID 12068104, PMID 10617197